Tyrosine metabolism in Helicobacter pylori Hp A 27
Subsystem of AGORA2 Helicobacter pylori Hp A 27, a genome-scale metabolic model of Helicobacter pylori Hp A 27, version 2.01. It holds 7 reactions and 6 genes.
Reactions are grouped by the subsystem they have in other AGORA2 strains.

- 3,4-Dihydroxymandelaldehyde + H+ + NADH ⇌ 3,4-Dihydroxyphenylethyleneglycol + NAD+ in the cytoplasm. 3, 4-Dihydroxyphenylethyleneglycol:NAD+ Oxidoreductase (EC 1.1.1.1), encoded by DV47_RS07640.
- L-Arogenate + NAD+ ⇌ CO2 + NADH + L-tyrosine in the cytoplasm. Arogenate dehydrogenase (NAD+) (EC 1.3.1.43), encoded by 992057.3.1348_24.peg.
- H2O + L-tyrosine → Ammonium + Phenol + Pyruvate in the cytoplasm. L tyrosine phenol lyase deaminating pyruvate forming (EC 4.1.99.19), no gene assigned.
- 2-Oxoglutarate + L-tyrosine ⇌ 3-(4-hydroxyphenyl)pyruvate + L-glutamate in the cytoplasm. Tyrosine Transaminase (EC 2.6.1.1, 2.6.1.5, 2.6.1.57, 2.6.1.9), encoded by 992057.3.651_10_21.peg.
- NAD+ + Prephenate → 3-(4-hydroxyphenyl)pyruvate + CO2 + NADH in the cytoplasm. prephenate dehydrogenase (EC 1.3.1.12), encoded by 992057.3.1348_24.peg.
- NADP+ + Prephenate → 3-(4-hydroxyphenyl)pyruvate + CO2 + NADPH in the cytoplasm. PrephenateNADP+ oxidoreductase(decarboxylating) (EC 1.3.1.13), encoded by DV47_RS09040 or WP_000643543.1.
- ATP + H+ + Protein tyrosine ⇌ Protein Tyrosine Phosphate + ADP in the cytoplasm. ATP:[protein]-L-tyrosine O-phosphotransferase (receptor-type), encoded by WP_001168655.1.

Genes: DV47_RS07640, 992057.3.1348_24.peg, DV47_RS09040, WP_000643543.1, WP_001168655.1, 992057.3.651_10_21.peg